One subsystem of SRR9206195.asm1 (Gibbons-Lab/2021_microbiome_course_data), a genome-scale metabolic model of an organism or community that the file does not name: 4 reactions and 2 genes.
The model file names no subsystems; reactions are grouped by the subsystem or pathway that their identifiers have in BiGG, VMH, KEGG or MetaCyc, so a group may be only a fragment of its pathway.

reaction | equation | compartment | EC | gene rule | PMID
GDP mannose 6 dehydrogenase | GDP-D-mannose + H2O + 2 NAD+ => GDP D mannuronate + 3 H+ + 2 NADH | cytosol | - | k141_51_50 | -
Prealginate biosynthesis from KT2440 | 5 GDP D mannuronate [cytosol] + H2O [cytosol] => 5 GDP [cytosol] + 5 H+ [periplasm] + Prealginate KT2440 beta 1 4 linked copolymers of beta D mannuronic acid 5 units [periplasm] | several | - | - | -
O Acetylation of Alginate  5 units   acetyl coa dependent | 5 Acetyl-CoA [cytosol] + Prealginate KT2440 beta 1 4 linked copolymers of beta D mannuronic acid 5 units [periplasm] => Alginate 5 units of D mannuronate completelly acetylated [periplasm] + 5 CoA [cytosol] | several | - | k141_50_68 | -
Alginate secretion  AlgE dependent | Alginate 5 units of D mannuronate completelly acetylated [periplasm] => Alginate 5 units of D mannuronate completelly acetylated [extracellular space] | several | - | - | -

Subsystem: Alginate biosynthesis